filtered-Reactions.tbl (DriesClose/Validation-PaRMMoSaHN): ethanol degradation III
Organism: an organism or community that the file does not name
28 reactions and 2 genes.

1. 2,5-dioxopentanoate:NADP+ 5-oxidoreductase (rxn00196_c0), EC 1.2.1.3, 1.1.1.70
   H2O + NADP + 2,5-Dioxopentanoate <-> 2 H+ + 2-Oxoglutarate + NADPH  (cytosol)
   Genes: KMAKEL_18435 or KMAKEL_18440
   KEGG R00264; MetaNetX MNXR106443

2. Acetaldehyde:NAD+ oxidoreductase (rxn00506_c0), EC 1.2.1.3, 1.1.1.70
   H2O + NAD + Acetaldehyde -> 2 H+ + NADH + Acetate  (cytosol)
   Genes: KMAKEL_18435 or KMAKEL_18440
   KEGG R00710; MetaNetX MNXR95749

3. Acetate:CoA ligase (AMP-forming) (rxn00175_c0), EC 6.2.1.1
   ATP + CoA + Acetate -> H+ + AMP + PPi + Acetyl-CoA  (cytosol)
   KEGG R00235; MetaNetX MNXR95413

4. ATP:acetate adenylyltransferase (rxn00226_c0), EC 6.2.1.1
   ATP + Acetate -> PPi + Acetyl adenylate  (cytosol)
   KEGG R00316; MetaNetX MNXR105307

5. acetyl adenylate:CoA acetyltransferase (rxn00176_c0), EC 6.2.1.1
   CoA + Acetyl adenylate -> H+ + AMP + Acetyl-CoA  (cytosol)
   KEGG R00236; MetaNetX MNXR105304

6. 3-aminopropanal:NAD+ oxidoreductase (rxn00653_c0), EC 1.2.1.3, 1.1.1.70
   2 H+ + NADH + beta-Alanine <-> H2O + NAD + 3-Aminopropanal  (cytosol)
   Genes: KMAKEL_18435 or KMAKEL_18440
   KEGG R00904; MetaNetX MNXR95748

7. D-Glyceraldehyde:NAD+ oxidoreductase (rxn01286_c0), EC 1.2.1.3, 1.1.1.70
   H2O + NAD + D-Glyceraldehyde -> 2 H+ + NADH + Glycerate  (cytosol)
   Genes: KMAKEL_18435 or KMAKEL_18440
   KEGG R01752; MetaNetX MNXR100310

8. 4-Aminobutyraldehyde:NAD+ oxidoreductase (rxn01459_c0), EC 1.2.1.3, 1.1.1.70
   H2O + NADP + 4-Aminobutanal -> 2 H+ + NADPH + GABA  (cytosol)
   Genes: KMAKEL_18435 or KMAKEL_18440
   KEGG R01986; MetaNetX MNXR94991

9. 4-aminobutanal:NAD+ 1-oxidoreductase (rxn01851_c0), EC 1.2.1.3, 1.1.1.70
   H2O + NAD + 4-Aminobutanal -> 2 H+ + NADH + GABA  (cytosol)
   Genes: KMAKEL_18435 or KMAKEL_18440
   KEGG R02549; MetaNetX MNXR95191

10. Indole-3-acetaldehyde:NAD+ oxidoreductase (rxn01937_c0), EC 1.2.1.3, 1.1.1.70
   H2O + NAD + Indoleacetaldehyde <-> 2 H+ + NADH + Indoleacetate  (cytosol)
   Genes: KMAKEL_18435 or KMAKEL_18440
   KEGG R02678; MetaNetX MNXR95744

11. 2-Propyn-1-al:NAD+ oxidoreductase (rxn02106_c0), EC 1.2.1.3, 1.1.1.70
   H2O + NAD + 2-Propyn-1-al <-> 2 H+ + NADH + Propynoate  (cytosol)
   Genes: KMAKEL_18435 or KMAKEL_18440
   KEGG R02940; MetaNetX MNXR107839

12. D-Glucuronolactone:NAD+ oxidoreductase (rxn02122_c0), EC 1.2.1.3, 1.1.1.70
   2 H2O + NAD + Glucurone -> 3 H+ + NADH + D-Glucarate  (cytosol)
   Genes: KMAKEL_18435 or KMAKEL_18440
   KEGG R02957; MetaNetX MNXR95753

13. 4-Trimethylammoniobutanal:NAD+ 1-oxidoreductase (rxn02350_c0), EC 1.2.1.3, 1.1.1.70
   H2O + NAD + 4-Trimethylammoniobutanal <-> 2 H+ + NADH + gamma-butyrobetaine  (cytosol)
   Genes: KMAKEL_18435 or KMAKEL_18440
   KEGG R03283; MetaNetX MNXR108074

14. 3,4-Dihydroxyphenylacetaldehyde:NAD+ oxidoreductase (rxn02364_c0), EC 1.2.1.3, 1.1.1.70
   H2O + NAD + Protocatechuatealdehyde <-> 2 H+ + NADH + Homoprotocatechuate  (cytosol)
   Genes: KMAKEL_18435 or KMAKEL_18440
   KEGG R03300; MetaNetX MNXR94831

15. (S)-Methylmalonate semialdehyde:NAD+ oxidoreductase (rxn02729_c0), EC 1.2.1.3, 1.1.1.70
   H2O + NAD + 3-Oxo-2-methylpropanoate <-> 2 H+ + NADH + Methylmalonate  (cytosol)
   Genes: KMAKEL_18435 or KMAKEL_18440

16. Imidazole acetaldehyde:NAD+ oxidoreductase (rxn02853_c0), EC 1.2.1.3, 1.1.1.70
   H2O + NAD + Imidazole acetaldehyde <-> 2 H+ + NADH + 4-Imidazoleacetate  (cytosol)
   Genes: KMAKEL_18435 or KMAKEL_18440
   KEGG R04065; MetaNetX MNXR95745

17. 3alpha,7alpha-Dihydroxy-5beta-cholestan-26-al:NAD+ oxidoreductase (rxn03106_c0), EC 1.2.1.3, 1.1.1.70
   H2O + NAD + 3alpha,7alpha-Dihydroxy-5beta-cholestan-26-al <-> 2 H+ + NADH + 3alpha,7alpha-Dihydroxy-5beta-cholestanate  (cytosol)
   Genes: KMAKEL_18435 or KMAKEL_18440
   KEGG R04506; MetaNetX MNXR108934

18. 3,4-Dihydroxymandelaldehyde:NAD+ oxidoreductase (rxn03335_c0), EC 1.2.1.3, 1.1.1.70
   H2O + NAD + 3,4-Dihydroxymandelaldehyde <-> 2 H+ + NADH + Dihydroxymandelic acid  (cytosol)
   Genes: KMAKEL_18435 or KMAKEL_18440
   KEGG R04882; MetaNetX MNXR109188

19. 3-Methoxy-4-hydroxyphenylglycolaldehyde:NAD+ oxidoreductase (rxn03343_c0), EC 1.2.1.3, 1.1.1.70
   H2O + NAD + 3-Methoxy-4-hydroxyphenylglycolaldehyde <-> 2 H+ + NADH + Vanillylmandelic acid  (cytosol)
   Genes: KMAKEL_18435 or KMAKEL_18440
   KEGG R04891; MetaNetX MNXR109196

20. 5-Hydroxyindoleacetaldehyde:NAD+ oxidoreductase (rxn03354_c0), EC 1.2.1.3, 1.1.1.70
   H2O + NAD + 5-Hydroxyindoleacetaldehyde <-> 2 H+ + NADH + 5-Hydroxyindoleacetate  (cytosol)
   Genes: KMAKEL_18435 or KMAKEL_18440
   KEGG R04903; MetaNetX MNXR109205

21. N4-Acetylaminobutanal:NAD+ oxidoreductase (rxn03423_c0), EC 1.2.1.3, 1.1.1.70
   H2O + NAD + N4-Acetylaminobutanal <-> 2 H+ + NADH + 4-Acetamidobutanoate  (cytosol)
   Genes: KMAKEL_18435 or KMAKEL_18440
   KEGG R05050; MetaNetX MNXR101805

22. Chloroacetaldehyde:NAD+ oxidoreductase (rxn03598_c0), EC 1.2.1.3, 1.1.1.70
   H2O + NAD + 2-Chloroethanal <-> 2 H+ + NADH + Chloroacetic acid  (cytosol)
   Genes: KMAKEL_18435 or KMAKEL_18440
   KEGG R05286; MetaNetX MNXR109457

23. Aldehyde:NAD+ oxidoreductase (rxn04234_c0), EC 1.2.1.3, 1.1.1.70
   H2O + NAD + Perillaldehyde <-> 2 H+ + NADH + Perillic acid  (cytosol)
   Genes: KMAKEL_18435 or KMAKEL_18440
   KEGG R06366; MetaNetX MNXR110183

24. 1-octanal dehydrogenase (NAD+) (rxn09975_c0), EC 1.2.1.3, 1.1.1.70
   H2O + NAD + octanal <-> 2 H+ + NADH + octanoate  (cytosol)
   Genes: KMAKEL_18435 or KMAKEL_18440
   MetaNetX MNXR95760

25. fatty aldehyde dehydrogenase (rxn19124_c0), EC 1.2.1.3, 1.1.1.70
   H2O + NAD + 1-Octanal <-> 2 H+ + NADH + octanoate  (cytosol)
   Genes: KMAKEL_18435 or KMAKEL_18440

26. aldehyde dehydrogenase, putative / antiquitin, putative (rxn31363_c0), EC 1.2.1.3, 1.1.1.70
   H2O + NADP + Acetaldehyde -> 2 H+ + NADPH + Acetate  (cytosol)
   Genes: KMAKEL_18435 or KMAKEL_18440

27. 3-Butyn-1-al:NAD+ oxidoreductase (rxn33160_c0), EC 1.2.1.3, 1.1.1.70
   H2O + NAD + 3-Butyn-1-al <-> 2 H+ + NADH + 3-Butynoate  (cytosol)
   Genes: KMAKEL_18435 or KMAKEL_18440

28. ALDEHYDE DEHYDROGENASE (rxn38862_c0), EC 1.2.1.3, 1.1.1.70
   H2O + NAD + 2-Oxopropanal -> Pyruvate + 2 H+ + NADH  (cytosol)
   Genes: KMAKEL_18435 or KMAKEL_18440